Terpenoid backbone biosynthesis in Campylobacter jejuni 32488
Subsystem of 1338035.3 (emmamglass/PATHGENN), a genome-scale metabolic model of Campylobacter jejuni 32488. It holds 10 reactions and 9 genes.
The model file names no subsystems; reactions are grouped by the subsystem or pathway that their identifiers have in BiGG, VMH, KEGG or MetaCyc, so a group may be only a fragment of its pathway.
Gene identifiers with a prefix, such as cjz:M635_07760, appear to be sequence matches in KEGG and can belong to other species.

1. (E)-4-hydroxy-3-methylbut-2-en-1-yl-diphosphate:oxidized ferredoxin, EC 1.17.7.1
   2-C-methyl-D-erythritol2-4-cyclodiphosphate + 2 H+ + 2 Reducedferredoxin ⇌ 1-Hydroxy-2-methyl-2-butenyl 4-diphosphate + H2O + 2 Oxidizedferredoxin  (cytosol)
   Genes: cjz:M635_07760

2. (E)-4-hydroxy-3-methylbut-2-en-1-yl diphosphate reductase, EC 1.17.1.2
   NADH + H+ + 1-Hydroxy-2-methyl-2-butenyl 4-diphosphate → H2O + NAD + DMAPP  (cytosol)
   Genes: thep:DYI95_005535 or cjl:PJ17_04315

3. (2E,6E)-farnesyl diphosphate synthetase, EC 2.5.1.1
   DMAPP + Isopentenyldiphosphate → PPi + H+ + Geranyldiphosphate  (cytosol)
   Genes: cje:Cj1644

4. (2E,6E)-farnesyl diphosphate synthase, EC 2.5.1.10
   Isopentenyldiphosphate + Geranyldiphosphate → Farnesyldiphosphate + PPi + H+  (cytosol)
   Genes: cje:Cj1644

5. (2E,6E)-Farnesyl-Diphosphate:Isopentenyl-Diphosphate Farnesyltranstransferase (Adding 5 Isopentenyl Units), EC 2.5.1.90
   5 Isopentenyldiphosphate + Farnesyldiphosphate → 5 PPi + 5 H+ + Farnesylfarnesylgeraniol  (cytosol)
   Genes: cjz:M635_07050

6. (E)-4-hydroxy-3-methylbut-2-en-1-yl diphosphate reductase, EC 1.17.1.2
   NADPH + H+ + 1-Hydroxy-2-methyl-2-butenyl 4-diphosphate → H2O + NADP + Isopentenyldiphosphate  (cytosol)
   Genes: thep:DYI95_005535 or cjl:PJ17_04315

7. Di-Trans,Poly-Cis-Decaprenyl-Diphosphate:Isopentenyl-Diphosphate, EC 2.5.1.31
   trans,trans,cis-Geranylgeranyl diphosphate + 7 Isopentenyldiphosphate → 7 PPi + 7 H+ + Bactoprenyl diphosphate  (cytosol)
   Genes: cje:Cj0824

8. 2-C-methyl-D-erythritol 2,4-cyclodiphosphate synthase, EC 4.6.1.12
   CMP + 2-C-methyl-D-erythritol2-4-cyclodiphosphate → 2-phospho-4--cytidine5-diphospho-2-C-methyl-D-erythritol  (cytosol)
   Genes: cje:Cj1607

9. Cdp-Me Kinase, EC 2.7.1.148
   4--cytidine5-diphospho-2-C-methyl-D-erythritol + ATP ⇌ ADP + H+ + 2-phospho-4--cytidine5-diphospho-2-C-methyl-D-erythritol  (cytosol)
   Genes: cje:Cj1104

10. 1-Deoxy-D-xylulose-5-phosphate isomeroreductase, EC 1.1.1.267
   2-C-methyl-D-erythritol4-phosphate + NADP ⇌ NADPH + H+ + 1-deoxy-D-xylulose5-phosphate  (cytosol)
   Genes: cjz:M635_02425